GCA_003086375-draft (mjrimon/Sulfolobus-panGEM): 3-methylbutanol biosynthesis (engineered)
Organism: an organism or community that the file does not name
3 reactions and 2 genes.

1. 2-Isopropylmalate hydro-lyase (rxn02789_c0), EC 4.2.1.33
   2-Isopropylmalate ⇌ H2O + 2-Isopropylmaleate  (cytosol)
   Genes: PVU70865.1 and PVU70866.1

2. 3-Isopropylmalate hydro-lyase (rxn02811_c0), EC 4.2.1.33
   3-Isopropylmalate ⇌ H2O + 2-Isopropylmaleate  (cytosol)
   Genes: PVU70865.1 and PVU70866.1

3. 3-isopropylmalate dehydratase (rxn12193_c0), EC 4.2.1.33
   2-Isopropylmalate ⇌ 3-Isopropylmalate  (cytosol)
   Genes: PVU70865.1 and PVU70866.1

Genes: PVU70865.1, PVU70866.1